One subsystem of filtered-Reactions.tbl (DriesClose/Validation-PaRMMoSaHN), a genome-scale metabolic model of an organism or community that the file does not name: 3 reactions and 2 genes.

1. 3-aminopropanal:NAD+ oxidoreductase, EC 1.2.1.3, 1.1.1.70
   2 H+ + NADH + beta-Alanine <-> H2O + NAD + 3-Aminopropanal  (cytosol)
   Genes: BCPNCO_18690 or BCPNCO_19415

2. 4-aminobutanal:NAD+ 1-oxidoreductase, EC 1.2.1.3, 1.1.1.70
   H2O + NAD + 4-Aminobutanal -> 2 H+ + NADH + GABA  (cytosol)
   Genes: BCPNCO_18690 or BCPNCO_19415

3. 1-pyrroline dehydrogenase, EC 1.2.1.19, 1.5.1.35
   2 H2O + NAD + 1-Pyrroline -> 2 H+ + NADH + GABA  (cytosol)
   Genes: BCPNCO_18690

Genes: BCPNCO_18690, BCPNCO_19415

Subsystem: putrescine degradation V